Plant polysaccharide degradation in Enterococcus faecium LCT EF128
Subsystem of AGORA2 Enterococcus faecium LCT EF128, a genome-scale metabolic model of Enterococcus faecium LCT EF128, version 2.01. It holds 12 reactions and 18 genes.

- Apigenin 7-O-beta-D-glucoside + UDP-apiose <=> Apigenin 7-O-[beta-D-apiosyl-(1->2)-beta-D-glucoside] + H+ + UDP in the cytosol. UDP-apiose:apigenin 7-O-beta-D-glucoside 2-O-beta-D-apiofuranosyltransferase, encoded by Y7G_RS0101200.
- Arabinotriose + 2 H2O => 3 L-arabinose in the extracellular space. arabinotriose arabinosidase (EC 3.2.1.55), encoded by E6A31_RS10690 [WP_002287289.1] or arfA [WP_002287297.1] or Y7G_RS0110510 or Y7G_RS0110535.
- L-arabinose + ATP <=> ADP + beta-L-Arabinose 1-phosphate in the cytosol. ATP:L-arabinose 1-phosphotransferase, encoded by WP_002288250.1 or Y7G_RS0101250.
- Digalacturonate + H2O <=> 2 D-Galacturonate in the cytosol. Digalacturonate hydrolase, encoded by Y7G_RS0101790 or WP_002294685.1.
- H2O + Melibiose => D-Galactose + D-glucose in the cytosol. a-galactosidase (melibiose) (EC 3.2.1.22), encoded by WP_002295222.1 or Y7G_RS0105355 or WP_002333054.1 or Y7G_RS0105350.
- H2O + Stachyose <=> D-Galactose + Raffinose in the cytosol. a-galactosidase (stachyose) (EC 3.2.1.22), encoded by Y7G_RS0105355 or WP_002333054.1 or WP_002295222.1 or Y7G_RS0105350.
- H2O + Raffinose => D-Galactose + Sucrose in the cytosol. Raffinose galactohydrolase (EC 3.2.1.22), encoded by Y7G_RS0105355 or WP_002333054.1 or WP_002295222.1 or Y7G_RS0105350.
- H2O + Sucrose => D-Fructose + D-glucose in the cytosol. sucrose hydrolyzing enzyme (EC 3.2.1.26), encoded by E6A31_RS06595 [WP_002303818.1] or (E6A31_RS12080 [WP_002285985.1] or Y7G_RS0111300).
- 2 H2O + Kestose (2 fru, 1 glc inulin-type fructo-oligosaccharide) => 2 D-Fructose + D-glucose in the extracellular space. Beta-2-1 fructan degradation, extracellular (EC 3.2.1.65), no gene assigned.
- 4 H2O + Kestopentaose (4 fru, 1 glc inulin-type fructo-oligosaccharide) => 4 D-Fructose + D-glucose in the extracellular space. Beta-2-1 fructan degradation, extracellular (EC 3.2.1.65), no gene assigned.
- 3 H2O + Kestotetraose (3 fru, 1 glc inulin-type fructo-oligosaccharide) => 3 D-Fructose + D-glucose in the extracellular space. Beta-2-1 fructan degradation, extracellular (EC 3.2.1.65), no gene assigned.
- Benzaldehyde cyanohydrin + Vicianose <=> H2O + (R)-Vicianin in the cytosol. Vicianin hydrolase, encoded by Y7G_RS0108510 or WP_002307044.1.